One subsystem of AGORA2 Escherichia coli P0304816 14, a genome-scale metabolic model of Escherichia coli P0304816 14, version 2.01: 14 reactions and 14 genes.

1. 4-amino-5-hydroxymethyl-2-methylpyrimidine synthetase
   5-amino-1-(5-phospho-D-ribosyl)imidazole + H2O -> 4-Amino-5-hydroxymethyl-2-methylpyrimidine + glycolaldehyde + 0.5 O2 + phosphate  (cytosol)
   Genes: ECP030481614_RS02305

2. hydroxymethylpyrimidine kinase (ATP), EC 2.7.1.49
   4-Amino-5-hydroxymethyl-2-methylpyrimidine + ATP -> 4-Amino-2-methyl-5-phosphomethylpyrimidine + ADP + H+  (cytosol)
   Genes: ECP030481614_RS11450

3. phosphomethylpyrimidine kinase, EC 2.7.4.7
   4-Amino-2-methyl-5-phosphomethylpyrimidine + ATP -> 2-Methyl-4-amino-5-hydroxymethylpyrimidine diphosphate + ADP  (cytosol)
   Genes: 1116190.3.2664_18.peg

4. thiamine-phosphate diphosphorylase, EC 2.5.1.3
   2-Methyl-4-amino-5-hydroxymethylpyrimidine diphosphate + 4-Methyl-5-(2-phosphoethyl)-thiazole + H+ -> Diphosphate + Thiamin monophosphate  (cytosol)
   Genes: ECP030481614_RS02310

5. Thiamin Phosphatase, EC 3.1.3.1, 3.1.3.100, 3.1.3.2
   H2O + Thiamin monophosphate -> phosphate + Thiamin  (cytosol)

6. thiamine kinase, EC 2.7.1.89
   ATP + Thiamin -> ADP + H+ + Thiamin monophosphate  (cytosol)
   Genes: ECP030481614_RS16475

7. thiamine-phosphate kinase, EC 2.7.4.16
   ATP + Thiamin monophosphate -> ADP + Thiamine diphosphate  (cytosol)
   Genes: ECP030481614_RS20240

8. Thiamine-phosphate diphosphorylase
   2-Methyl-4-amino-5-hydroxymethylpyrimidine diphosphate + 4-Methyl-5-[2-(phosphonooxy)ethyl]-1,3-thiazole-2-carboxylate + 2 H+ <-> CO2 + Diphosphate + Thiamin monophosphate  (cytosol)
   Genes: 1116190.3.4601_5.peg

9. 4-amino-2-methyl-5-phosphomethylpyrimidine synthetase
   5-amino-1-(5-phospho-D-ribosyl)imidazole + H2O + NAD+ -> 4-Amino-2-methyl-5-phosphomethylpyrimidine + 2 Formate + 3 H+ + NADH  (cytosol)

10. 4-amino-2-methyl-5-phosphomethylpyrimidine synthetase
   5-amino-1-(5-phospho-D-ribosyl)imidazole + S-Adenosyl-L-methionine -> 4-Amino-2-methyl-5-phosphomethylpyrimidine + carbon monoxide + 5-Deoxyadenosine + Formate + 2 H+ + L-methionine  (cytosol)
   Genes: 1116190.3.4602_16.peg

11. hydroxyethylthiazole kinase, EC 2.7.1.50
   4-Methyl-5-(2-hydroxyethyl)-thiazole + ATP -> 4-Methyl-5-(2-phosphoethyl)-thiazole + ADP + H+  (cytosol)
   Genes: ECP030481614_RS11445

12. tRNA uracil 4-sulfurtransferase
   Adenylyl-[ThiS protein] + S-sulfanylcysteine-[IscS protein] + NADPH <-> AMP + HS-[IscS protein] + NADP+ + Thiocarboxy-[ThiS protein]  (cytosol)
   Genes: 1116190.3.760_21.peg

13. Thiazole synthase
   1-deoxy-D-xylulose 5-phosphate + Iminoglycine + Thiocarboxy-[ThiS protein] <-> 2-[(2R,5Z)-2-Carboxy-4-methylthiazol-5(2H)-ylidene]ethyl phosphate + 2 H2O + H+ + [ThiS protein]  (cytosol)
   Genes: 1116190.3.4598.peg

14. thiazole phosphate synthesis
   ATP + L-cysteine + 1-deoxy-D-xylulose 5-phosphate + L-tyrosine -> 4-Hydroxy-benzyl alcohol + 4-Methyl-5-(2-phosphoethyl)-thiazole + L-alanine + AMP + CO2 + H2O + H+ + Diphosphate  (cytosol)
   Genes: unknown gene and ECP030481614_RS02320 and ECP030481614_RS02315 and ECP030481614_RS02325 and unknown genes

Subsystem: Thiamine metabolism